Pathway: Cobalamin transport and metabolism - Erythrobacter sp. 3-20A1M
KEGG pathway eryz04980
Organism: Erythrobacter sp. 3-20A1M (Prokaryotes > Bacteria > Alphaproteobacteria > Erythrobacter)
The steps and any description are KEGG's general ones. This genome's genes are matched to them by orthology.
Only part of this genome's gene assignments is listed here.
Class: Organismal Systems > Digestive system

[Interactions and regulation (reference wiring, genes placed by orthology)]
* F7D01_07525 [MMAB] activates Cob(II)alamin by binding.
* Cobamide coenzyme activates scpA.

[Genes]
* metH (F7D01_09555): (GenBank) methionine synthase [K00548; EC 2.1.1.13]
* F7D01_07525: cob(I)yrinic acid a,c-diamide adenosyltransferase [K00798; EC 2.5.1.17]
* scpA (F7D01_13335): (GenBank) methylmalonyl-CoA mutase [K01847; EC 5.4.99.2]
